Arginine and proline metabolism in Ruminococcus obeum A2 162
Subsystem of AGORA2 Ruminococcus obeum A2 162, a genome-scale metabolic model of Ruminococcus obeum A2 162, version 2.01. It holds 12 reactions and 19 genes.

reaction | equation | compartment | EC | gene rule | PMID
ACGK: acetylglutamate kinase | N-acetyl-L-glutamate(2-) + ATP → N-acetyl-L-gamma-glutamyl phosphate(3-) + ADP | cytosol | 2.7.2.8 | 657314.3.3217_19_1.peg | -
ACOTA: acetylornithine transaminase | N(2)-acetyl-L-ornithine + 2-Oxoglutarate ⇌ 2-acetamido-5-oxopentanoate + L-glutamate | cytosol | 2.6.1.11 | 657314.3.3216_7.peg | -
GLU5K: glutamate 5-kinase | ATP + L-glutamate → ADP + L-Glutamate 5-phosphate | cytosol | 2.7.2.11 | 657314.3.2651.peg | -
ARGDC: arginine decarboxylase | L-arginine + H+ → agmatinium(2+) + CO2 | cytosol | 4.1.1.19 | 657314.3.peg.1204 or 657314.3.peg.875 | -
AGMT: agmatinase | agmatinium(2+) + H2O → Putrescine + Urea | cytosol | 3.5.3.11 | 657314.3.peg.1206 | -
CBMK: Carbamate kinase | ATP + CO2 + Ammonium → ADP + Carbamoyl phosphate + 2 H+ | cytosol | - | 657314.3.peg.1583 or 657314.3.peg.2938 | -
ACOCT: N-acetylornithine carbamoyltransferase | N(2)-acetyl-L-ornithine + Carbamoyl phosphate → N-Acetyl-L-citrulline + phosphate | cytosol | 2.1.3.9 | 657314.3.peg.2937 or 657314.3.peg.3401 | -
EHGLAT: L-Erythro-4-Hydroxyglutamate:2-Oxoglutarate Aminotransferase | 2-Oxoglutarate + erythro-4-hydroxy-L-glutamate(1-) → 4-hydroxy-2-oxoglutarate(2-) + L-glutamate | cytosol | 2.6.1.1 | 657314.3.peg.1334 or 657314.3.peg.2028 or 657314.3.peg.2182 or 657314.3.peg.705 | -
DDPGA: 2-dehydro-3-deoxy-phosphogluconate aldolase | 4-hydroxy-2-oxoglutarate(2-) ⇌ glyoxylate + Pyruvate | cytosol | 4.1.2.14 | 657314.3.peg.3188 | -
MTAN: methylthioadenosine nucleosidase | 5-Methylthioadenosine + H2O → 5-Methylthio-D-ribose + Adenine | cytosol | 3.2.2.16 | 657314.3.peg.361 or 657314.3.peg.487 or 657314.3.peg.799 | -
P5CRyr: L-ProlineNADP+ 5-oxidoreductase | NADP+ + L-proline ⇌ 1-Pyrroline-5-carboxylate + 2 H+ + NADPH | cytosol | 1.5.1.2 | 657314.3.peg.3170 | -
PRO1x: L-ProlineNAD+ 5-Oxidoreductase | NAD+ + L-proline → 1-Pyrroline-5-carboxylate + 2 H+ + NADH | cytosol | 1.5.1.2, 1.5.99.8 | 657314.3.peg.3170 | -